superpathway of glucose and xylose degradation in Phytophthora infestans
Subsystem of 16bestgem Phytophthora infestans, a genome-scale metabolic model of Phytophthora infestans. It holds 7 reactions and 60 genes.

- 2-phospho-D-glycerate <=> phosphoenolpyruvate + H2O in the cytosol. 2-Phospho-D-glycerate hydro-lyase, encoded by (PITG_03700T0 and PITG_03698T0) or (PITG_14195T0) or (PITG_16057T0) or (PITG_06260T0) or (PITG_20261T0).
- H+ + phosphoenolpyruvate + ADP => pyruvate + ATP in the cytosol. ATP:pyruvate O2-phosphotransferase, encoded by (PITG_09393T0 and PITG_09394T0 and PITG_02757T0 and PITG_09400T0) or (PITG_16335T0) or (PITG_07405T0) or (PITG_02757T0) or (PITG_09393T0 and PITG_09394T0 and PITG_09400T0) or (PITG_19977T0 and PITG_07575T0).
- (R)-lactate + NAD+ <=> pyruvate + NADH + H+ in the cytosol. D-lactate dehydrogenase, encoded by (PITG_01407T0 and PITG_01408T0) or (PITG_05555T0 and PITG_05553T0 and PITG_05556T0) or (PITG_08572T0) or (PITG_06444T0) or (PITG_02246T0 and PITG_02245T0).
- D-erythrose 4-phosphate + D-xylulose 5-phosphate <=> β-D-fructofuranose 6-phosphate + D-glyceraldehyde 3-phosphate in the cytosol. D-Fructose 6-phosphate:D-glyceraldehyde-3-phosphate glycolaldehyde transferase, encoded by (PITG_01752T0) or (PITG_09305T0).
- D-glyceraldehyde 3-phosphate + phosphate + NAD+ <=> H+ + 3-phospho-D-glyceroyl phosphate + NADH in the cytosol. D-Glyceraldehyde-3-phosphate:NAD+ oxidoreductase(phosphorylating), encoded by (PITG_07887T0) or (PITG_20970T0 and PITG_01940T0 and PITG_01938T0 and PITG_01939T0) or (PITG_22103T0 and PITG_19493T0 and PITG_16047T0) or (PITG_19961T0 and PITG_19495T0) or (PITG_16048T0).
- 3-phospho-D-glycerate + ATP <=> 3-phospho-D-glyceroyl phosphate + ADP in the cytosol. ATP:3-phospho-D-glycerate 1-phosphotransferase, encoded by (PITG_00132T0) or (PITG_05946T0) or (PITG_19932T0) or (PITG_09402T0) or (PITG_05314T0) or (PITG_02276T0 and PITG_13341T0 and PITG_02274T0 and PITG_02275T0) or (PITG_02425T0) or (PITG_15640T0).
- 2-phospho-D-glycerate <=> 3-phospho-D-glycerate in the cytosol. 2-Phospho-D-glycerate 2,3-phosphomutase, encoded by (PITG_02425T0) or (PITG_18080T0 and PITG_02939T0 and PITG_02951T0 and PITG_18079T0 and PITG_02940T0 and PITG_18076T0) or (PITG_21359T0 and PITG_04850T0) or (PITG_13749T0) or (PITG_07400T0) or (PITG_00806T0) or (PITG_17966T0) or (PITG_11028T0).